ATP-driven transport in an organism or community that the file does not name
Subsystem of JX_bin_23_pep (JianfengLiu1/Biohydrogen_GEMs_iMeta), a genome-scale metabolic model of an organism or community that the file does not name. It holds 10 reactions and 10 genes.
The model file names no subsystems; reactions are grouped by the subsystem or pathway that their identifiers have in BiGG, VMH, KEGG or MetaCyc, so a group may be only a fragment of its pathway.

1. L-arginine transport via ABC system (ARGabc), EC 3.6.3.21
   L-Arginine [extracellular space] + ATP [cytosol] + H2O [cytosol] → ADP [cytosol] + L-Arginine [cytosol] + H+ [cytosol] + Phosphate [cytosol]
   Genes: JX_bin_23_GM000055 or JX_bin_23_GM000514 or JX_bin_23_GM001282 or JX_bin_23_GM001283
   Rhea 29879, 29880; MetaNetX MNXR95952

2. L-asparagine transport via ABC system (ASNabc)
   L-Asparagine [extracellular space] + ATP [cytosol] + H2O [cytosol] → ADP [cytosol] + L-Asparagine [cytosol] + H+ [cytosol] + Phosphate [cytosol]
   Genes: JX_bin_23_GM001282 or JX_bin_23_GM001283
   MetaNetX MNXR96065

3. Glycine transport via ABC system (GLYabc)
   ATP [cytosol] + Glycine [extracellular space] + H2O [cytosol] → ADP [cytosol] + Glycine [cytosol] + H+ [cytosol] + Phosphate [cytosol]
   Genes: JX_bin_23_GM001282 or JX_bin_23_GM001283
   MetaNetX MNXR100367

4. L-lysine transport via ABC system (LYSabc), EC 3.6.3.21
   ATP [cytosol] + H2O [cytosol] + L-Lysine [extracellular space] → ADP [cytosol] + H+ [cytosol] + L-Lysine [cytosol] + Phosphate [cytosol]
   Genes: JX_bin_23_GM001282 or JX_bin_23_GM001283
   Rhea 29887, 29888; MetaNetX MNXR101265

5. NAabc
   ATP [cytosol] + H2O [cytosol] + Sodium [extracellular space] → ADP [cytosol] + H+ [cytosol] + Sodium [cytosol] + Phosphate [cytosol]
   Genes: JX_bin_23_GM000400

6. PHEabc
   ATP [cytosol] + H2O [cytosol] + L-Phenylalanine [extracellular space] → ADP [cytosol] + H+ [cytosol] + L-Phenylalanine [cytosol] + Phosphate [cytosol]
   Genes: JX_bin_23_GM001282 or JX_bin_23_GM001283

7. L-serine transport via ABC system (SERabc)
   ATP [cytosol] + H2O [cytosol] + L-Serine [extracellular space] → ADP [cytosol] + H+ [cytosol] + Phosphate [cytosol] + L-Serine [cytosol]
   Genes: JX_bin_23_GM001282 or JX_bin_23_GM001283
   MetaNetX MNXR104351

8. L-threonine transport via ABC system (THRabc)
   ATP [cytosol] + H2O [cytosol] + L-Threonine [extracellular space] → ADP [cytosol] + H+ [cytosol] + Phosphate [cytosol] + L-Threonine [cytosol]
   Genes: JX_bin_23_GM001282 or JX_bin_23_GM001283 or (JX_bin_23_GM001347 and JX_bin_23_GM001348 and JX_bin_23_GM001349 and JX_bin_23_GM001350 and JX_bin_23_GM001351)
   MetaNetX MNXR104849

9. TRPabc
   ATP [cytosol] + H2O [cytosol] + L-Tryptophan [extracellular space] → ADP [cytosol] + H+ [cytosol] + Phosphate [cytosol] + L-Tryptophan [cytosol]
   Genes: JX_bin_23_GM001282 or JX_bin_23_GM001283

10. TYRabc
   ATP [cytosol] + H2O [cytosol] + L-Tyrosine [extracellular space] → ADP [cytosol] + H+ [cytosol] + Phosphate [cytosol] + L-Tyrosine [cytosol]
   Genes: JX_bin_23_GM001282 or JX_bin_23_GM001283

Genes: JX_bin_23_GM000055, JX_bin_23_GM000514, JX_bin_23_GM001282, JX_bin_23_GM001283, JX_bin_23_GM000400, JX_bin_23_GM001347, JX_bin_23_GM001348, JX_bin_23_GM001349, JX_bin_23_GM001350, JX_bin_23_GM001351